Flavonoid, isoflavonoid, and polyphenol metabolism in Bacillus cereus LCT BC244
Subsystem of AGORA2 Bacillus cereus LCT BC244, a genome-scale metabolic model of Bacillus cereus LCT BC244, version 2.01. It holds 38 reactions and 27 genes.

1. S-Adenosyl-L-methionine:Anhalonidine O-methyltransferase
   Anhalonidine + S-Adenosyl-L-methionine <=> S-Adenosyl-L-homocysteine + Anhalonine + H+  (cytosol)
   Genes: UWI_RS0118200 or WP_000428847.1

2. S-adenosyl-L-methionine:aklanonate O-methyltransferase
   Aklanonic acid + S-Adenosyl-L-methionine <=> S-Adenosyl-L-homocysteine + Aklanonic acid methyl ester  (cytosol)
   Genes: UWI_RS0118200 or WP_000428847.1

3. S-Adenosyl-L-methionine:zymosterol C-methyltransferase
   S-Adenosyl-L-methionine + zymosterol <=> S-Adenosyl-L-homocysteine + Fecosterol + H+  (cytosol)
   Genes: UWI_RS0113415 or WP_000679604.1

4. S-Adenosyl-L-methionine: Cycloartenol Methyltransferase
   S-Adenosyl-L-methionine + Cycloartenol <=> 24-Methylenecycloartanol + S-Adenosyl-L-homocysteine + H+  (cytosol)
   Genes: WP_000679604.1 or UWI_RS0113415

5. S-Adenosyl-L-methionine:D-cathine N-methyltransferase
   S-Adenosyl-L-methionine + Cathine <=> S-Adenosyl-L-homocysteine + H+ + (+)-Pseudoephedrine  (cytosol)
   Genes: WP_000428847.1 or UWI_RS0118200

6. S-adenosyl-L-methionine:4-demethylpremithramycinone O-methyltransferase
   4-Demethylpremithramycinone + S-Adenosyl-L-methionine <=> S-Adenosyl-L-homocysteine + H+ + Premithramycinone  (cytosol)
   Genes: WP_000428847.1 or UWI_RS0118200

7. S-adenosyl-L-methionine:demethylspheroidene O-methyltransferase
   S-Adenosyl-L-methionine + Hydroxyspirilloxanthin <=> S-Adenosyl-L-homocysteine + H+ + Spirilloxanthin  (cytosol)
   Genes: UWI_RS0118200 or WP_000428847.1

8. S-adenosyl-L-methionine:demethylspheroidene O-methyltransferase
   3,4-Dehydrorhodopin + S-Adenosyl-L-methionine <=> S-Adenosyl-L-homocysteine + Anhydrorhodovibrin + H+  (cytosol)
   Genes: UWI_RS0118200 or WP_000428847.1

9. S-adenosyl-L-methionine:demethylspheroidene O-methyltransferase
   S-Adenosyl-L-methionine + Demethylspheroidene <=> S-Adenosyl-L-homocysteine + H+ + Spheroidene  (cytosol)
   Genes: UWI_RS0118200 or WP_000428847.1

10. S-adenosyl-L-methionine:demethylspheroidene O-methyltransferase
   3,4-Dihydrorhodovibrin + S-Adenosyl-L-methionine <=> S-Adenosyl-L-homocysteine + H+ + 3,4,3,4-Tetrahydrospirilloxanthin  (cytosol)
   Genes: WP_000428847.1 or UWI_RS0118200

11. S-adenosyl-L-methionine:demethylspheroidene O-methyltransferase
   S-Adenosyl-L-methionine + Rhodopin <=> 3,4-Dihydroanhydrorhodovibrin + S-Adenosyl-L-homocysteine + H+  (cytosol)
   Genes: UWI_RS0118200 or WP_000428847.1

12. S-Adenosyl-L-methionine: Floramultine O-methyltransferase
   S-Adenosyl-L-methionine + Floramultine <=> S-Adenosyl-L-homocysteine + H+ + Kreysigine  (cytosol)
   Genes: UWI_RS0118200 or WP_000428847.1

13. S-Adenosyl-L-methionine: 2-Hexaprenyl-6-methoxy-1,4-benzoquinone methyltransferase
   2-Hexaprenyl-6-methoxy-1,4-benzoquinone + S-Adenosyl-L-methionine <=> 2-Hexaprenyl-3-methyl-6-methoxy-1,4-benzoquinone + S-Adenosyl-L-homocysteine + H+  (cytosol)
   Genes: WP_000428847.1 or UWI_RS0118200

14. S-Adenosyl-L-methionine: 2-Hexaprenyl-6-hydroxyphenol methyltransferase
   2-Hexaprenyl-6-hydroxyphenol + S-Adenosyl-L-methionine <=> 2-Hexaprenyl-6-methoxyphenol + S-Adenosyl-L-homocysteine + H+  (cytosol)
   Genes: WP_000428847.1 or UWI_RS0118200

15. S-Adenosyl-L-methionine:Isoandrocymbine O-methyltransferase
   S-Adenosyl-L-methionine + Isoandrocymbine <=> S-Adenosyl-L-homocysteine + H+ + O-Methylandrocymbine  (cytosol)
   Genes: UWI_RS0118200 or WP_000428847.1

16. S-adenosyl-L-methionine:juvenile hormone III acid O-methyltransferase
   S-Adenosyl-L-methionine + Juvenile hormone III acid <=> S-Adenosyl-L-homocysteine + Juvenile hormone III  (cytosol)
   Genes: WP_000428847.1 or UWI_RS0118200

17. S-adenosyl-L-methionine:2-methyl-6-phytyl-1,4-benzoquinol C3-methyltransferase
   2-Methyl-6-phytylquinol + S-Adenosyl-L-methionine <=> 2,3-Dimethyl-5-phytylquinol + S-Adenosyl-L-homocysteine + H+  (cytosol)
   Genes: WP_000428847.1 or UWI_RS0118200

18. S-adenosyl-L-methionine:16-methoxy-2,3-dihydro-3-hydroxytabersonine N-methyltransferase
   16-Methoxy-2,3-dihydro-3-hydroxytabersonine + S-Adenosyl-L-methionine <=> S-Adenosyl-L-homocysteine + Deacetoxyvindoline + H+  (cytosol)
   Genes: UWI_RS0116495 or WP_000853114.1

19. S-Adenosyl-L-methionine:norephedrine N-methyltransferase
   S-Adenosyl-L-methionine + Norephedrine <=> S-Adenosyl-L-homocysteine + Ephedrine + H+  (cytosol)
   Genes: WP_000428847.1 or UWI_RS0118200

20. S-adenosyl-L-methionine:nogalonic-acid O-methyltransferase
   S-Adenosyl-L-methionine + Nogalonic acid <=> S-Adenosyl-L-homocysteine + Nogalonic acid methyl ester  (cytosol)
   Genes: UWI_RS0118200 or WP_000428847.1

21. S-Adenosyl-L-methionine:5,7,4-trihydroxyflavone 4-O-methyltransferase
   S-Adenosyl-L-methionine + Apigenin <=> Acacetin + S-Adenosyl-L-homocysteine + H+  (cytosol)
   Genes: UWI_RS0108200 or UWI_RS0124930

22. 2,7-dihydroxy-4-methoxyisoflavanone hydro-lyase
   2,7-Dihydroxy-4-methoxyisoflavanone <=> Formononetin + H2O  (cytosol)
   Genes: WP_000811326.1

23. Deoxylimonate A-ring-lactonohydrolase
   Deoxylimonate + H2O <=> Deoxylimononic acid D-ring-lactone + H+  (cytosol)
   Genes: UWI_RS0101165 or UWI_RS0115205

24. Gamma-Coniceine reductase
   gamma-Coniceine + NADPH <=> Coniine + NADP+  (cytosol)
   Genes: WP_000259550.1

25. hydroxycinnamoyl-CoA:anthocyanidin 3,5-diglucoside 5-O-glucoside-6-O-hydroxycinnamoyltransferase
   Caffeoyl-CoA + Pelargonidin 3,5-di-beta-D-glucoside <=> CoA + H+ + Pelargonidin 3-glucoside 5-caffeoylglucoside  (cytosol)
   Genes: UWI_RS0120825

26. hydroxycinnamoyl-CoA:anthocyanidin 3,5-diglucoside 5-O-glucoside-6-O-hydroxycinnamoyltransferase
   Caffeoyl-CoA + Delphinidin 3,5-diglucoside <=> CoA + Delphinidin 3-glucoside 5-caffoyl-glucoside + H+  (cytosol)
   Genes: UWI_RS0120825

27. hydroxycinnamoyl-CoA:anthocyanidin 3,5-diglucoside 5-O-glucoside-6-O-hydroxycinnamoyltransferase
   4-coumaroyl-CoA(4-) + Pelargonidin 3,5-di-beta-D-glucoside <=> Pelargonidin 3-O-beta-D-glucoside 5-O-(6-coumaroyl-beta-D-glucoside) + CoA  (cytosol)
   Genes: UWI_RS0120825

28. hydroxycinnamoyl-CoA:anthocyanidin 3,5-diglucoside 5-O-glucoside-6-O-hydroxycinnamoyltransferase
   4-coumaroyl-CoA(4-) + Delphinidin 3,5-diglucoside <=> Delphinidin 3-O-beta-D-glucoside 5-O-(6-coumaroyl-beta-D-glucoside) + CoA  (cytosol)
   Genes: UWI_RS0120825

29. hydroxycinnamoyl-CoA:anthocyanidin 3,5-diglucoside 5-O-glucoside-6-O-hydroxycinnamoyltransferase
   Caffeoyl-CoA + Cyanin <=> Cyanidin 3-glucoside 5-caffeoylglucoside + CoA + H+  (cytosol)
   Genes: UWI_RS0120825

30. hydroxycinnamoyl-CoA:anthocyanidin 3,5-diglucoside 5-O-glucoside-6-O-hydroxycinnamoyltransferase
   4-coumaroyl-CoA(4-) + Cyanin <=> Cyanidin 3-O-beta-D-glucoside 5-O-(6-coumaroyl-beta-D-glucoside) + CoA  (cytosol)
   Genes: UWI_RS0120825

31. 2-hydroxy-2,3-dihydrogenistein hydro-lyase (genistein-forming)
   2-Hydroxy-2,3-dihydrogenistein <=> Genistein + H2O  (cytosol)
   Genes: WP_000811326.1

32. Kievitone-hydrate hydro-lyase
   Kievitone hydrate <=> H2O + Kievitone  (cytosol)
   Genes: UWI_RS0107205

33. (R)-mandelate:NAD+ 2-oxidoreductase
   NAD+ + (R)-Mandelate <=> Benzoylformate + H+ + NADH  (cytosol)
   Genes: WP_000414848.1 or UWI_RS0106185 or WP_001290631.1 or UWI_RS0112525

34. (R)-(+)-Citronellal:NAD+ Oxidoreductase
   H2O + NAD+ + (R)-(+)-Citronellal <=> Citronellate + 2 H+ + NADH  (cytosol)
   Genes: WP_000414848.1 or WP_001290631.1 or UWI_RS0106185 or UWI_RS0112525

35. (S)-(-)-Citronellal:NAD+ Oxidoreductase
   H2O + NAD+ + (S)-3,7-Dimethyloct-6-enal <=> Citronellate + 2 H+ + NADH  (cytosol)
   Genes: UWI_RS0112525 or WP_001290631.1 or UWI_RS0106185 or WP_000414848.1

36. 2,7,4-trihydroxyisoflavanone hydro-lyase (daidzein-forming)
   2,7,4-Trihydroxyisoflavanone <=> Daidzein + H2O  (cytosol)
   Genes: WP_000811326.1

37. violaxanthin-neoxanthin isomerase (epoxide-opening)
   Violaxanthin <=> Neoxanthin  (cytosol)
   Genes: UWI_RS0112265 or WP_000721034.1 or WP_000703127.1 or WP_001166474.1 or WP_000208297.1 or UWI_RS0106555 or WP_001998138.1 or WP_001099569.1 or WP_000797123.1

38. violaxanthin-neoxanthin isomerase (epoxide-opening)
   9-cis-Neoxanthin <=> 9-cis-Violaxanthin  (cytosol)
   Genes: WP_001998138.1 or WP_001099569.1 or WP_000797123.1 or UWI_RS0112265 or WP_000721034.1 or WP_000208297.1 or WP_001166474.1 or UWI_RS0106555 or WP_000703127.1

Genes: UWI_RS0118200, WP_000428847.1, UWI_RS0113415, WP_000679604.1, WP_000811326.1, UWI_RS0101165, UWI_RS0115205, WP_000259550.1, UWI_RS0120825, UWI_RS0107205, UWI_RS0116495, WP_000853114.1, WP_000414848.1, UWI_RS0106185, WP_001290631.1, UWI_RS0112525, UWI_RS0108200, UWI_RS0124930, UWI_RS0112265, WP_000721034.1, WP_000703127.1, WP_001166474.1, WP_000208297.1, UWI_RS0106555, WP_001998138.1, WP_001099569.1, WP_000797123.1